Cofactor and Prosthetic Group Biosynthesis in Clostridium viride DSM 6836
Subsystem of EMBL GEMs Clostridium viride DSM 6836, a genome-scale metabolic model of Clostridium viride DSM 6836. It holds 87 reactions and 63 genes.
The model file names no subsystems; reactions are grouped by the subsystem or pathway that their identifiers have in BiGG, VMH, KEGG or MetaCyc, so a group may be only a fragment of its pathway.

1. Acyl-carrier protein synthase, EC 2.7.8.7
   Apoprotein + CoA -> Acyl carrier protein + H+ + Adenosine 3',5'-bisphosphate  (cytosol)
   Genes: WP_084290686.1

2. 4-amino-4-deoxychorismate synthase, EC 2.6.1.85
   Chorismate + L-Glutamine -> 4-amino-4-deoxychorismate + L-Glutamate  (cytosol)

3. 4-aminobenzoate synthase, EC 4.1.3.38
   4-amino-4-deoxychorismate -> 4-Aminobenzoate + H+ + Pyruvate  (cytosol)
   Genes: WP_027095733.1

4. 1-deoxy-D-xylulose 5-phosphate synthase, EC 2.2.1.7
   Glyceraldehyde 3-phosphate + H+ + Pyruvate -> CO2 + 1-deoxy-D-xylulose 5-phosphate  (cytosol)
   Genes: WP_027096042.1

5. 1-deoxy-D-xylulose reductoisomerase, EC 1.1.1.267
   1-deoxy-D-xylulose 5-phosphate + H+ + NADPH -> 2-C-methyl-D-erythritol 4-phosphate + NADP+  (cytosol)
   Genes: WP_027095892.1

6. 2-C-methyl-D-erythritol 4-phosphate cytidylyltransferase, EC 2.7.7.60
   2-C-methyl-D-erythritol 4-phosphate + CTP + H+ -> 4-(cytidine 5'-diphospho)-2-C-methyl-D-erythritol + Diphosphate  (cytosol)
   Genes: WP_027095276.1

7. 4-(cytidine 5'-diphospho)-2-C-methyl-D-erythritol kinase, EC 2.7.1.148
   4-(cytidine 5'-diphospho)-2-C-methyl-D-erythritol + ATP -> 2-phospho-4-(cytidine 5'-diphospho)-2-C-methyl-D-erythritol + ADP + H+  (cytosol)
   Genes: WP_027095802.1

8. 2-C-methyl-D-erythritol 2,4-cyclodiphosphate synthase, EC 4.6.1.12
   2-phospho-4-(cytidine 5'-diphospho)-2-C-methyl-D-erythritol -> 2-C-methyl-D-erythritol 2,4-cyclodiphosphate + CMP  (cytosol)
   Genes: WP_027095277.1

9. 2C-methyl-D-erythritol 2,4 cyclodiphosphate dehydratase
   2-C-methyl-D-erythritol 2,4-cyclodiphosphate + NADH -> 1-hydroxy-2-methyl-2-(E)-butenyl 4-diphosphate + H2O + NAD+  (cytosol)
   Genes: WP_027095894.1 or WP_027096445.1

10. 1-hydroxy-2-methyl-2-(E)-butenyl 4-diphosphate reductase (dmpp), EC 1.17.1.2
   H+ + 1-hydroxy-2-methyl-2-(E)-butenyl 4-diphosphate + NADH -> Dimethylallyl diphosphate + H2O + NAD+  (cytosol)
   Genes: WP_027095011.1

11. Dimethylallyltranstransferase, EC 2.5.1.1
   Dimethylallyl diphosphate + Isopentenyl diphosphate -> Geranyl diphosphate + Diphosphate  (cytosol)
   Genes: WP_027096043.1

12. Geranyltranstransferase, EC 2.5.1.10
   Geranyl diphosphate + Isopentenyl diphosphate -> Farnesyl diphosphate + Diphosphate  (cytosol)
   Genes: WP_027096043.1

13. Octaprenyl pyrophosphate synthase, EC 2.5.1.90
   Farnesyl diphosphate + 5 Isopentenyl diphosphate -> All-trans-Octaprenyl diphosphate + 5 Diphosphate  (cytosol)

14. 1,4-dihydroxy-2-naphthoate octaprenyltransferase
   1,4-Dihydroxy-2-naphthoate + All-trans-Octaprenyl diphosphate -> 2-Demethylmenaquinone 8 + CO2 + H+ + Diphosphate  (cytosol)

15. Undecaprenyl diphosphate synthase, EC 2.5.1, 2.5.1.31, 2.5.1.
   Farnesyl diphosphate + 8 Isopentenyl diphosphate -> 8 Diphosphate + Undecaprenyl diphosphate  (cytosol)
   Genes: WP_027095890.1 or WP_027096180.1

16. 1-hydroxy-2-methyl-2-(E)-butenyl 4-diphosphate reductase (ipdp), EC 1.17.1.2
   H+ + 1-hydroxy-2-methyl-2-(E)-butenyl 4-diphosphate + NADH -> H2O + Isopentenyl diphosphate + NAD+  (cytosol)
   Genes: WP_027095011.1

17. Dihydrofolate synthase, EC 6.3.2.17
   ATP + Dihydropteroate + L-Glutamate -> ADP + 7,8-Dihydrofolate + H+ + Phosphate  (cytosol)
   Genes: WP_027096062.1

18. Dihydrofolate reductase, EC 1.5.1.3
   7,8-Dihydrofolate + H+ + NADPH <-> NADP+ + 5,6,7,8-Tetrahydrofolate  (cytosol)
   Genes: WP_027094870.1

19. O-Phospho-4-hydroxy-L-threonine:2-oxoglutarate aminotransferase, EC 2.6.1.52
   L-Glutamate + 2-Oxo-3-hydroxy-4-phosphobutanoate <-> 2-Oxoglutarate + O-Phospho-4-hydroxy-L-threonine  (cytosol)
   Genes: WP_035139312.1

20. 4-Hydroxy-L-threonine synthase, EC 4.2.3.1
   H2O + O-Phospho-4-hydroxy-L-threonine -> 4-Hydroxy-L-threonine + Phosphate  (cytosol)
   Genes: WP_027094996.1

21. Aspartate 1-decarboxylase, EC 4.1.1.15
   L-Aspartate + H+ -> Beta-Alanine + CO2  (cytosol)
   Genes: WP_027095093.1

22. Pantothenate synthase, EC 6.3.2.1
   Beta-Alanine + ATP + (R)-Pantoate -> AMP + H+ + (R)-Pantothenate + Diphosphate  (cytosol)
   Genes: WP_027095092.1

23. Pantothenate kinase, EC 2.7.1.33
   ATP + (R)-Pantothenate -> D-4'-Phosphopantothenate + ADP + H+  (cytosol)
   Genes: WP_027095929.1

24. Phosphopantothenate-cysteine ligase, EC 6.3.2.5
   D-4'-Phosphopantothenate + CTP + L-Cysteine -> N-((R)-4-Phosphopantothenoyl)-L-cysteine + CMP + H+ + Diphosphate  (cytosol)
   Genes: WP_027096178.1

25. Phosphopantothenoylcysteine decarboxylase, EC 4.1.1.36
   N-((R)-4-Phosphopantothenoyl)-L-cysteine + H+ -> CO2 + Pantetheine 4'-phosphate  (cytosol)
   Genes: WP_027096178.1

26. Pantetheine-phosphate adenylyltransferase, EC 2.7.7.3
   ATP + H+ + Pantetheine 4'-phosphate -> Dephospho-CoA + Diphosphate  (cytosol)
   Genes: WP_027094777.1

27. Dephospho-CoA kinase, EC 2.7.1.24
   ATP + Dephospho-CoA -> ADP + CoA + H+  (cytosol)
   Genes: WP_027094977.1

28. L-aspartate oxidase
   L-Aspartate + Menaquinone 8 -> H+ + Iminoaspartate + Menaquinol 8  (cytosol)

29. Quinolinate synthase, EC 2.5.1.72
   Dihydroxyacetone phosphate + Iminoaspartate -> 2 H2O + Phosphate + Quinolinate  (cytosol)
   Genes: WP_027094930.1 or WP_027096545.1

30. Nicotinate-nucleotide diphosphorylase (carboxylating), EC 2.4.2.19
   2 H+ + 5-Phospho-alpha-D-ribose 1-diphosphate + Quinolinate -> CO2 + Nicotinate D-ribonucleotide + Diphosphate  (cytosol)
   Genes: WP_027096547.1

31. Biotin synthase, EC 2.8.1.6
   Dethiobiotin + 2 Sulfur <-> Biotin + Hydrogen sulfide  (cytosol)

32. Biotin synthase, EC 2.8.1.6
   S-Adenosyl-L-methionine + Dethiobiotin + Sulfur -> Biotin + 5'-Deoxyadenosine + H+ + L-Methionine  (cytosol)
   Genes: WP_027094934.1

33. 5'-deoxyadenosine nuclosidase
   5'-Deoxyadenosine + H2O -> 5'-deoxyribose + Adenine  (cytosol)

34. Chorismate pyruvate lyase, EC 4.1.3.40
   Chorismate -> 4-Hydroxybenzoate + Pyruvate  (cytosol)
   Genes: WP_027095222.1

35. 3,4-Dihydroxy-2-butanone-4-phosphate synthase, EC 4.1.99.12
   D-Ribulose 5-phosphate -> 3,4-dihydroxy-2-butanone 4-phosphate + Formate + H+  (cytosol)
   Genes: WP_027095525.1

36. Riboflavin synthase, EC 2.5.1.78
   4-(1-D-Ribitylamino)-5-aminouracil + 3,4-dihydroxy-2-butanone 4-phosphate -> 6,7-Dimethyl-8-(1-D-ribityl)lumazine + 2 H2O + Phosphate  (cytosol)
   Genes: WP_027095524.1 or (WP_027095524.1 and WP_027095526.1)

37. Riboflavin synthase, EC 2.5.1.9
   2 6,7-Dimethyl-8-(1-D-ribityl)lumazine -> 4-(1-D-Ribitylamino)-5-aminouracil + Riboflavin  (cytosol)
   Genes: WP_027095524.1 or (WP_027095524.1 and WP_027095526.1)

38. Riboflavin kinase, EC 2.7.1.26
   ATP + Riboflavin -> ADP + FMN + H+  (cytosol)
   Genes: WP_027096037.1

39. FMN adenylyltransferase, EC 2.7.7.2
   ATP + FMN + H+ -> FAD + Diphosphate  (cytosol)
   Genes: WP_027096037.1

40. FMN reductase, EC 1.5.1.42
   FMN + H+ + NADH -> Reduced FMN + NAD+  (cytosol)
   Genes: WP_027095489.1

41. 1,4-dihydroxy-2-napthoyl-CoA synthase
   H+ + O-Succinylbenzoyl-CoA -> 1,4-dihydroxy-2-napthoyl-CoA + H2O  (cytosol)

42. 1,4-dihydroxy-2-napthoyl-CoA thioesterase
   1,4-dihydroxy-2-napthoyl-CoA + H2O -> CoA + 1,4-Dihydroxy-2-naphthoate + H+  (cytosol)
   Genes: WP_027095792.1

43. Erythrose 4-phosphate dehydrogenase, EC 1.2.1.72
   D-Erythrose 4-phosphate + H2O + NAD+ <-> 4-Phospho-D-erythronate + 2 H+ + NADH  (cytosol)
   Genes: WP_027095402.1

44. Erythronate 4-phosphate (4per) dehydrogenase, EC 1.1.1.290
   4-Phospho-D-erythronate + NAD+ <-> H+ + NADH + 2-Oxo-3-hydroxy-4-phosphobutanoate  (cytosol)

45. GDP diphosphokinase, EC 2.7.6.5
   ATP + GDP -> AMP + H+ + Guanosine 3',5'-bis(diphosphate)  (cytosol)
   Genes: WP_027095375.1

46. Guanosine-3',5'-bis(diphosphate) 3'-diphosphatase, EC 3.1.7.2
   H2O + Guanosine 3',5'-bis(diphosphate) -> GDP + Diphosphate  (cytosol)
   Genes: WP_027095485.1

47. Glutathione oxidoreductase, EC 1.8.1.7
   Oxidized glutathione + H+ + NADPH <-> 2 Reduced glutathione + NADP+  (cytosol)
   Genes: WP_027096624.1

48. GTP cyclohydrolase I, EC 3.5.4.16
   GTP + H2O -> 2-Amino-4-hydroxy-6-(erythro-1,2,3-trihydroxypropyl)dihydropteridine triphosphate + Formate + H+  (cytosol)
   Genes: WP_027096555.1 or WP_027096557.1

49. Dihydroneopterin triphosphate pyrophosphatase, EC 3.6.1.67
   2-Amino-4-hydroxy-6-(erythro-1,2,3-trihydroxypropyl)dihydropteridine triphosphate + H2O -> Dihydroneopterin monophosphate + H+ + Diphosphate  (cytosol)
   Genes: WP_027095195.1 or WP_084290569.1

50. Dihydroneopterin monophosphate dephosphorylase, EC 3.6.1.-
   Dihydroneopterin monophosphate + H2O -> Dihydroneopterin + Phosphate  (cytosol)
   Genes: WP_013623275.1 or WP_084290569.1

51. GTP cyclohydrolase II (25drapp), EC 3.5.4.25
   GTP + 3 H2O -> 2,5-Diamino-6-(ribosylamino)-4-(3H)-pyrimidinone 5'-phosphate + Formate + 2 H+ + Diphosphate  (cytosol)
   Genes: WP_027095525.1

52. Diaminohydroxyphosphoribosylaminopryrimidine deaminase (25drapp), EC 3.5.4.26
   2,5-Diamino-6-(ribosylamino)-4-(3H)-pyrimidinone 5'-phosphate + H+ + H2O -> 5-Amino-6-(5'-phosphoribosylamino)uracil + Ammonium  (cytosol)
   Genes: WP_027095527.1

53. 5-amino-6-(5-phosphoribosylamino)uracil reductase, EC 1.1.1.193
   5-Amino-6-(5'-phosphoribosylamino)uracil + H+ + NADPH -> 5-Amino-6-(5'-phosphoribitylamino)uracil + NADP+  (cytosol)
   Genes: WP_027095527.1

54. Pyrimidine phosphatase, EC 3.1.3.-
   5-Amino-6-(5'-phosphoribitylamino)uracil + H2O -> 4-(1-D-Ribitylamino)-5-aminouracil + Phosphate  (cytosol)

55. GTP diphosphokinase, EC 2.7.6.5
   ATP + GTP -> AMP + Guanosine 3'-diphosphate 5'-triphosphate + H+  (cytosol)
   Genes: WP_027095375.1 or WP_051546511.1

56. Guanosine 3'-diphosphate 5'-triphosphate 3'-diphosphatase, EC 3.1.7.2
   Guanosine 3'-diphosphate 5'-triphosphate + H2O -> GTP + Diphosphate  (cytosol)
   Genes: WP_027095485.1

57. Hydroxyethylthiazole kinase, EC 2.7.1.50
   4-Methyl-5-(2-hydroxyethyl)-thiazole + ATP -> 4-Methyl-5-(2-phosphoethyl)-thiazole + ADP + H+  (cytosol)
   Genes: WP_027096082.1

58. Thiamine-phosphate diphosphorylase, EC 2.5.1.3
   2-Methyl-4-amino-5-hydroxymethylpyrimidine diphosphate + 4-Methyl-5-(2-phosphoethyl)-thiazole + H+ -> Diphosphate + Thiamin monophosphate  (cytosol)
   Genes: WP_027096081.1

59. Thiamine-phosphate kinase, EC 2.7.4.16
   ATP + Thiamin monophosphate -> ADP + Thiamine diphosphate  (cytosol)

60. Hydroxymethylpyrimidine kinase (ATP), EC 2.7.1.49
   4-Amino-5-hydroxymethyl-2-methylpyrimidine + ATP -> 4-Amino-2-methyl-5-phosphomethylpyrimidine + ADP + H+  (cytosol)
   Genes: WP_027096079.1

61. Phosphomethylpyrimidine kinase, EC 2.7.4.7
   4-Amino-2-methyl-5-phosphomethylpyrimidine + ATP -> 2-Methyl-4-amino-5-hydroxymethylpyrimidine diphosphate + ADP  (cytosol)
   Genes: WP_027095714.1 or WP_027096079.1

62. 3-methyl-2-oxobutanoate hydroxymethyltransferase, EC 2.1.2.11
   3-Methyl-2-oxobutanoate + H2O + 5,10-Methylenetetrahydrofolate -> 2-Dehydropantoate + 5,6,7,8-Tetrahydrofolate  (cytosol)
   Genes: WP_027095091.1

63. 2-dehydropantoate 2-reductase, EC 1.1.1.169
   2-Dehydropantoate + H+ + NADPH -> NADP+ + (R)-Pantoate  (cytosol)
   Genes: WP_027095981.1 or WP_027096215.1

64. NAD diphosphatase, EC 3.6.1.9
   H2O + NAD+ -> AMP + 2 H+ + NMN  (cytosol)
   Genes: WP_084290581.1

65. Nicotinamide-nucleotide adenylyltransferase, EC 2.7.7.18
   ATP + H+ + NMN -> NAD+ + Diphosphate  (cytosol)
   Genes: WP_027095649.1

66. Nicotinamide-nucleotide amidase, EC 3.5.1.42
   H2O + NMN -> Ammonium + Nicotinate D-ribonucleotide  (cytosol)

67. NAD kinase, EC 2.7.1.23
   ATP + NAD+ -> ADP + H+ + NADP+  (cytosol)
   Genes: WP_027096040.1

68. NAD synthase (nh3), EC 6.3.1.5
   ATP + Deamino-NAD+ + Ammonium -> AMP + H+ + NAD+ + Diphosphate  (cytosol)
   Genes: WP_027096025.1

69. Octanoate non-lipoylated apo domain ligase
   ATP + H+ + Octanoate (n-C8:0) -> AMP + Octanoate (protein bound) + Diphosphate  (cytosol)
   Genes: WP_035139147.1

70. Lipoate synthase
   [4Fe-4S] iron-sulfur cluster + 2 S-Adenosyl-L-methionine + H+ + NAD+ + Octanoate (protein bound) -> [2Fe-2S] iron-sulfur cluster + 2 5'-Deoxyadenosine + 2 Fe2+ + Lipoate (protein bound) + 2 L-Methionine + NADH  (cytosol)

71. Biotin synthase
   [2Fe-2S] iron-sulfur cluster + S-Adenosyl-L-methionine + Dethiobiotin -> [2Fe-1S] desulfurated iron-sulfur cluster + Biotin + 5'-Deoxyadenosine + H+ + L-Methionine  (cytosol)
   Genes: WP_027094934.1

72. ISC [2Fe-2S] regeneration
   [2Fe-1S] desulfurated iron-sulfur cluster + IscS with bound sulfur + IscU scaffold protein -> 4 H+ + IscS sulfur acceptor protein + IscU with bound [2Fe-2S] cluster  (cytosol)
   Genes: (WP_027094931.1 and WP_027094932.1) or (WP_027094931.1 and WP_027095189.1)

73. ISC Cysteine desulfuration
   L-Cysteine + IscS sulfur acceptor protein -> L-Alanine + IscS with bound sulfur  (cytosol)
   Genes: WP_027094932.1 or WP_027095189.1

74. Alanine transaminase
   L-Alanine + Pyridoxal 5'-phosphate -> Pyridoxamine 5'-phosphate + Pyruvate  (cytosol)
   Genes: WP_027095931.1

75. Hypothetical enyme, EC 3.1.3.74
   H2O + Pyridoxamine 5'-phosphate -> Phosphate + Pyridoxamine  (cytosol)

76. Pyridoxamine kinase, EC 2.7.1.35
   ATP + Pyridoxamine -> ADP + H+ + Pyridoxamine 5'-phosphate  (cytosol)
   Genes: WP_027095714.1

77. Pyridoxamine 5'-phosphate oxidase, EC 1.4.3.5
   H2O + O2 + Pyridoxamine 5'-phosphate -> Hydrogen peroxide + Ammonium + Pyridoxal 5'-phosphate  (cytosol)

78. D-alanine transaminase
   D-Alanine + Pyridoxal 5'-phosphate -> Pyridoxamine 5'-phosphate + Pyruvate  (cytosol)
   Genes: WP_027095931.1

79. Pyridoxal 5-phosphate phosphatase, EC 3.1.3.74
   H2O + Pyridoxal 5'-phosphate -> Phosphate + Pyridoxal  (cytosol)
   Genes: WP_027095420.1

80. Pyridoxal kinase, EC 2.7.1.35
   ATP + Pyridoxal -> ADP + H+ + Pyridoxal 5'-phosphate  (cytosol)
   Genes: WP_027095714.1

81. ISC [2Fe-2S] Synthesis II
   FADH2 + 2 Fe2+ + 2 IscS with bound sulfur + IscU with bound [2Fe-2S] cluster -> FAD + 6 H+ + 2 IscS sulfur acceptor protein + IscU with two bound [2Fe-2S] clusters  (cytosol)
   Genes: WP_027094931.1 and WP_027094932.1

82. ISC [4Fe-4S] Reduction
   FADH2 + 2 H+ + IscU with two bound [2Fe-2S] clusters -> FAD + IscU with bound [4Fe-4S] cluster  (cytosol)
   Genes: WP_027094931.1 or (WP_027094931.1 and WP_027094932.1)

83. ISC [4Fe-4S] Transfer
   4 H+ + IscU with bound [4Fe-4S] cluster -> [4Fe-4S] iron-sulfur cluster + IscU scaffold protein  (cytosol)
   Genes: WP_027094931.1 and WP_027094932.1

84. ISC [2Fe-2S] Transfer
   4 H+ + IscU with bound [2Fe-2S] cluster -> [2Fe-2S] iron-sulfur cluster + IscU scaffold protein  (cytosol)
   Genes: WP_027094931.1 and WP_027094932.1

85. Thiamine kinase, EC 2.7.1.89
   ATP + Thiamin -> ADP + H+ + Thiamin monophosphate  (cytosol)
   Genes: WP_027095730.1

86. Pyridoxine 5-phosphate phosphatase, EC 3.1.3.74
   H2O + Pyridoxine 5'-phosphate -> Phosphate + Pyridoxine  (cytosol)
   Genes: WP_027095420.1

87. Pyridoxine kinase, EC 2.7.1.35
   ATP + Pyridoxine -> ADP + H+ + Pyridoxine 5'-phosphate  (cytosol)
   Genes: WP_027095714.1